One subsystem of AGORA2 Escherichia coli 93 0624, a genome-scale metabolic model of Escherichia coli 93 0624, version 2.01: 3 reactions and 10 genes.

1. Superoxide Dismutase, EC 1.15.1.1
   2 H+ + 2 superoxide => Hydrogen peroxide + O2  (cytosol)
   Genes: EC930624_RS08050 or (WP_000007283.1 or EC930624_RS09845) or (EC930624_RS0226985 or EC930624_RS09880) or WP_001297064.1 or WP_001296937.1

2. hydrogen peroxide reductase (thioredoxin), EC 1.11.1.7
   Hydrogen peroxide + Reduced thioredoxin => 2 H2O + Oxidized thioredoxin  (cytosol)
   Genes: EC930624_RS07385

3. Hydrogen-Peroxide:Hydrogen-Peroxide Oxidoreductase Ec:1.11.1.6
   2 Hydrogen peroxide => 2 H2O + O2  (cytosol)
   Genes: (EC930624_RS00950 or EC930624_RS01440) or (EC930624_RS01440 or EC930624_RS00950)

Subsystem: ROS detoxification